Fatty acid synthesis in Escherichia coli KTE61
Subsystem of AGORA2 Escherichia coli KTE61, a genome-scale metabolic model of Escherichia coli KTE61, version 2.01. It holds 133 reactions and 13 genes.

1. 10-methyl-trans-undec-2-enoyl-ACPNAD+ oxidoreductase (A-specific), EC 1.3.1.9
   10-methyl-trans-undec-2-enoyl-ACP + H+ + NADH → 10-methyl-undecanoyl-ACP + NAD+  (cytosol)
   Genes: A1SU_RS15650

2. 10-methyl-undecanoyl-ACPmalonyl-[acyl-carrier-protein] C-acyltransferase (decarboxylating), EC 2.3.1.41
   10-methyl-undecanoyl-ACP + H+ + Malonyl-[acyl-carrier protein] → 12-methyl-3-oxo-tridecanoyl-ACP + acyl carrier protein + CO2  (cytosol)
   Genes: A1SU_RS16810 and A1SU_RS16830

3. 12-methyl-3-oxo-tridecanoyl-ACPNADP+ oxidoreductase, EC 1.1.1.100
   12-methyl-3-oxo-tridecanoyl-ACP + H+ + NADPH ⇌ 12-methyl-3-hydroxy-tridecanoyl-ACP + NADP+  (cytosol)
   Genes: A1SU_RS16820 or A1SU_RS00380

4. Fatty-acyl-ACP synthase (n-C14:0ACP), reversed
   acyl carrier protein + CO2 + H2O + Myristoyl-ACP (n-C14:0ACP) + 2 NADP+ → Dodecanoyl-ACP (n-C12:0ACP) + 3 H+ + Malonyl-[acyl-carrier protein] + 2 NADPH  (cytosol)

5. 3-oxoacyl-[acyl-carrier-protein] synthase (n-C14:0), EC 2.3.1.41
   Dodecanoyl-ACP (n-C12:0ACP) + H+ + Malonyl-[acyl-carrier protein] → 3-Oxotetradecanoyl-[acyl-carrier protein] + acyl carrier protein + CO2  (cytosol)
   Genes: (A1SU_RS16810 and A1SU_RS16830) or A1SU_RS10390

6. 3-oxoacyl-[acyl-carrier-protein] reductase (n-C14:0), EC 1.1.1.100
   3-Oxotetradecanoyl-[acyl-carrier protein] + H+ + NADPH ⇌ (R)-3-Hydroxytetradecanoyl-[acyl-carrier protein] + NADP+  (cytosol)
   Genes: A1SU_RS00380 or A1SU_RS16820

7. 3-hydroxyacyl-[acyl-carrier-protein] dehydratase (n-C14:0), EC 4.2.1.59
   (R)-3-Hydroxytetradecanoyl-[acyl-carrier protein] → H2O + trans-Tetradec-2-enoyl-[acyl-carrier protein]  (cytosol)

8. enoyl-[acyl-carrier-protein] reductase (NADH) (n-C14:0), EC 1.3.1.9
   H+ + NADH + trans-Tetradec-2-enoyl-[acyl-carrier protein] → Myristoyl-ACP (n-C14:0ACP) + NAD+  (cytosol)
   Genes: A1SU_RS15650

9. 3-oxoacyl-[acyl-carrier-protein] synthase (n-C16:0), EC 2.3.1.41
   H+ + Malonyl-[acyl-carrier protein] + Myristoyl-ACP (n-C14:0ACP) → 3-Oxohexadecanoyl-[acyl-carrier protein] + acyl carrier protein + CO2  (cytosol)
   Genes: (A1SU_RS16810 and A1SU_RS16830) or A1SU_RS10390

10. 3-oxoacyl-[acyl-carrier-protein] reductase (n-C16:0), EC 1.1.1.100
   3-Oxohexadecanoyl-[acyl-carrier protein] + H+ + NADPH ⇌ R-3-hydroxypalmitoyl-[acyl-carrier protein] + NADP+  (cytosol)
   Genes: A1SU_RS00380 or A1SU_RS16820

11. 3-hydroxyacyl-[acyl-carrier-protein] dehydratase (n-C16:0), EC 4.2.1.59
   R-3-hydroxypalmitoyl-[acyl-carrier protein] → H2O + trans-Hexadec-2-enoyl-[acyl-carrier protein]  (cytosol)

12. enoyl-[acyl-carrier-protein] reductase (NADH) (n-C16:0), EC 1.3.1.9
   H+ + NADH + trans-Hexadec-2-enoyl-[acyl-carrier protein] → NAD+ + Palmitoyl-ACP (n-C16:0ACP)  (cytosol)
   Genes: A1SU_RS15650

13. 3-oxoacyl-[acyl-carrier-protein] synthase (n-C18:0), EC 2.3.1.41
   H+ + Malonyl-[acyl-carrier protein] + Palmitoyl-ACP (n-C16:0ACP) → 3-Oxooctadecanoyl-[acyl-carrier protein] + acyl carrier protein + CO2  (cytosol)
   Genes: A1SU_RS16830 and A1SU_RS16810

14. 3-oxoacyl-[acyl-carrier-protein] reductase (n-C18:0), EC 1.1.1.100
   3-Oxooctadecanoyl-[acyl-carrier protein] + H+ + NADPH ⇌ (R)-3-Hydroxyoctadecanoyl-[acyl-carrier protein] + NADP+  (cytosol)
   Genes: A1SU_RS00380 or A1SU_RS16820

15. 3-hydroxyacyl-[acyl-carrier-protein] dehydratase (n-C18:0), EC 4.2.1.59
   (R)-3-Hydroxyoctadecanoyl-[acyl-carrier protein] → H2O + trans-octadec-2-enoyl-[acyl-carrier protein]  (cytosol)

16. enoyl-[acyl-carrier-protein] reductase (NADH) (n-C18:0), EC 1.3.1.9
   H+ + NADH + trans-octadec-2-enoyl-[acyl-carrier protein] → NAD+ + Octadecanoyl-ACP (n-C18:0ACP)  (cytosol)
   Genes: A1SU_RS15650

17. 3-oxoacyl-[acyl-carrier-protein] synthase (n-C10:0), EC 2.3.1.41
   H+ + Malonyl-[acyl-carrier protein] + Octanoyl-ACP (n-C8:0ACP) → 3-Oxodecanoyl-[acyl-carrier protein] + acyl carrier protein + CO2  (cytosol)
   Genes: (A1SU_RS16810 and A1SU_RS16830) or A1SU_RS10390

18. 3-oxoacyl-[acyl-carrier-protein] reductase (n-C10:0), EC 1.1.1.100
   3-Oxodecanoyl-[acyl-carrier protein] + H+ + NADPH ⇌ (R)-3-Hydroxydecanoyl-[acyl-carrier protein] + NADP+  (cytosol)
   Genes: A1SU_RS00380 or A1SU_RS16820

19. 3-hydroxyacyl-[acyl-carrier-protein] dehydratase (n-C10:0), EC 4.2.1.59
   (R)-3-Hydroxydecanoyl-[acyl-carrier protein] → H2O + trans-Dec-2-enoyl-[acyl-carrier protein]  (cytosol)

20. enoyl-[acyl-carrier-protein] reductase (NADH) (n-C10:0), EC 1.3.1.9
   H+ + NADH + trans-Dec-2-enoyl-[acyl-carrier protein] → Decanoyl-ACP (n-C10:0ACP) + NAD+  (cytosol)
   Genes: A1SU_RS15650

21. 3-oxoacyl-[acyl-carrier-protein] synthase (n-C12:0), EC 2.3.1.41
   Decanoyl-ACP (n-C10:0ACP) + H+ + Malonyl-[acyl-carrier protein] → 3-Oxododecanoyl-[acyl-carrier protein] + acyl carrier protein + CO2  (cytosol)
   Genes: (A1SU_RS16810 and A1SU_RS16830) or A1SU_RS10390

22. 3-oxoacyl-[acyl-carrier-protein] reductase (n-C12:0), EC 1.1.1.100
   3-Oxododecanoyl-[acyl-carrier protein] + H+ + NADPH ⇌ (R)-3-Hydroxydodecanoyl-[acyl-carrier protein] + NADP+  (cytosol)
   Genes: A1SU_RS00380 or A1SU_RS16820

23. 3-hydroxyacyl-[acyl-carrier-protein] dehydratase (n-C12:0), EC 4.2.1.59
   (R)-3-Hydroxydodecanoyl-[acyl-carrier protein] → H2O + trans-Dodec-2-enoyl-[acyl-carrier protein]  (cytosol)

24. enoyl-[acyl-carrier-protein] reductase (NADH) (n-C12:0), EC 1.3.1.9
   H+ + NADH + trans-Dodec-2-enoyl-[acyl-carrier protein] → Dodecanoyl-ACP (n-C12:0ACP) + NAD+  (cytosol)
   Genes: A1SU_RS15650

25. 10-methyl-dodecanoyl-ACPmalonyl-[acyl-carrier-protein] C-acyltransferase (decarboxylating), EC 2.3.1.41
   10-methyl-dodecanoyl-ACP + H+ + Malonyl-[acyl-carrier protein] → 12-methyl-3-oxo-tetra-decanoyl-ACP + acyl carrier protein + CO2  (cytosol)
   Genes: A1SU_RS16810 and A1SU_RS16830

26. 12-methyl-3-oxo-tetra-decanoyl-ACPNADP+ oxidoreductase, EC 1.1.1.100
   12-methyl-3-oxo-tetra-decanoyl-ACP + H+ + NADPH ⇌ 12-methyl-3-hydroxy-tetra-decanoyl-ACP + NADP+  (cytosol)
   Genes: A1SU_RS16820 or A1SU_RS00380

27. 12-methyl-3-hydroxy-tetra-decanoyl-ACP hydro-lyase, EC 4.2.1.59
   12-methyl-3-hydroxy-tetra-decanoyl-ACP → 12-methyl-trans-tetra-dec-2-enoyl-ACP + H2O  (cytosol)

28. 12-methyl-trans-tetra-dec-2-enoyl-ACPNAD+ oxidoreductase (A-specific), EC 1.3.1.9
   12-methyl-trans-tetra-dec-2-enoyl-ACP + H+ + NADH → 12-methyl-tetra-decanoyl-ACP + NAD+  (cytosol)
   Genes: A1SU_RS15650

29. 12-methyl-tetra-decanoyl-ACPmalonyl-[acyl-carrier-protein] C-acyltransferase (decarboxylating), EC 2.3.1.41
   12-methyl-tetra-decanoyl-ACP + H+ + Malonyl-[acyl-carrier protein] → 14-methyl-3-oxo-hexa-decanoyl-ACP + acyl carrier protein + CO2  (cytosol)
   Genes: A1SU_RS16810 and A1SU_RS16830

30. 14-methyl-3-oxo-hexa-decanoyl-ACPNADP+ oxidoreductase, EC 1.1.1.100
   14-methyl-3-oxo-hexa-decanoyl-ACP + H+ + NADPH ⇌ 14-methyl-3-hydroxy-hexa-decanoyl-ACP + NADP+  (cytosol)
   Genes: A1SU_RS00380 or A1SU_RS16820

31. 14-methyl-3-hydroxy-hexa-decanoyl-ACP hydro-lyase, EC 4.2.1.59
   14-methyl-3-hydroxy-hexa-decanoyl-ACP → 14-methyl-trans-hexa-dec-2-enoyl-ACP + H2O  (cytosol)

32. 14-methyl-trans-hexa-dec-2-enoyl-ACPNAD+ oxidoreductase (A-specific), EC 1.3.1.9
   14-methyl-trans-hexa-dec-2-enoyl-ACP + H+ + NADH → 14-methyl-hexa-decanoyl-ACP + NAD+  (cytosol)
   Genes: A1SU_RS15650

33. 11-methyl-dodecanoyl-ACPmalonyl-[acyl-carrier-protein] C-acyltransferase (decarboxylating), EC 2.3.1.41
   11-methyl-dodecanoyl-ACP + H+ + Malonyl-[acyl-carrier protein] → 13-methyl-3-oxo-tetra-decanoyl-ACP + acyl carrier protein + CO2  (cytosol)
   Genes: A1SU_RS16830 and A1SU_RS16810

34. 13-methyl-3-oxo-tetra-decanoyl-ACPNADP+ oxidoreductase, EC 1.1.1.100
   13-methyl-3-oxo-tetra-decanoyl-ACP + H+ + NADPH ⇌ 13-methyl-3-hydroxy-tetra-decanoyl-ACP + NADP+  (cytosol)
   Genes: A1SU_RS00380 or A1SU_RS16820

35. 13-methyl-3-hydroxy-tetra-decanoyl-ACP hydro-lyase, EC 4.2.1.59
   13-methyl-3-hydroxy-tetra-decanoyl-ACP → 13-methyl-trans-tetra-dec-2-enoyl-ACP + H2O  (cytosol)

36. 13-methyl-trans-tetra-dec-2-enoyl-ACPNAD+ oxidoreductase (A-specific), EC 1.3.1.9
   13-methyl-trans-tetra-dec-2-enoyl-ACP + H+ + NADH → 13-methyl-tetra-decanoyl-ACP + NAD+  (cytosol)
   Genes: A1SU_RS15650

37. 13-methyl-tetra-decanoyl-ACPmalonyl-[acyl-carrier-protein] C-acyltransferase (decarboxylating), EC 2.3.1.41
   13-methyl-tetra-decanoyl-ACP + H+ + Malonyl-[acyl-carrier protein] → 15-methyl-3-oxo-hexa-decanoyl-ACP + acyl carrier protein + CO2  (cytosol)
   Genes: A1SU_RS16830 and A1SU_RS16810

38. 15-methyl-3-oxo-hexa-decanoyl-ACPNADP+ oxidoreductase, EC 1.1.1.100
   15-methyl-3-oxo-hexa-decanoyl-ACP + H+ + NADPH ⇌ 15-methyl-3-hydroxy-hexa-decanoyl-ACP + NADP+  (cytosol)
   Genes: A1SU_RS00380 or A1SU_RS16820

39. 15-methyl-3-hydroxy-hexa-decanoyl-ACP hydro-lyase, EC 4.2.1.59
   15-methyl-3-hydroxy-hexa-decanoyl-ACP → 15-methyl-trans-hexa-dec-2-enoyl-ACP + H2O  (cytosol)

40. 15-methyl-trans-hexa-dec-2-enoyl-ACPNAD+ oxidoreductase (A-specific), EC 1.3.1.9
   15-methyl-trans-hexa-dec-2-enoyl-ACP + H+ + NADH → 15-methyl-hexa-decanoyl-ACP + NAD+  (cytosol)
   Genes: A1SU_RS15650

41. 12-methyl-tridecanoyl-ACPmalonyl-[acyl-carrier-protein] C-acyltransferase (decarboxylating), EC 2.3.1.41
   12-methyl-tridecanoyl-ACP + H+ + Malonyl-[acyl-carrier protein] → 14-methyl-3-oxo-pentadecanoyl-ACP + acyl carrier protein + CO2  (cytosol)
   Genes: A1SU_RS16830 and A1SU_RS16810

42. 14-methyl-3-oxo-pentadecanoyl-ACPNADP+ oxidoreductase, EC 1.1.1.100
   14-methyl-3-oxo-pentadecanoyl-ACP + H+ + NADPH ⇌ 14-methyl-3-hydroxy-pentadecanoyl-ACP + NADP+  (cytosol)
   Genes: A1SU_RS16820 or A1SU_RS00380

43. 2-methylpropionyl-ACPmalonyl-[acyl-carrier-protein] C-acyltransferase (decarboxylating), EC 2.3.1.41
   2-methylpropionyl-ACP,isobutyryl-ACP + H+ + Malonyl-[acyl-carrier protein] → 4-methyl-3-oxo-pentanoyl-ACP + acyl carrier protein + CO2  (cytosol)
   Genes: A1SU_RS16830 and A1SU_RS16810

44. 4-methyl-3-oxo-pentanoyl-ACPNADP+ oxidoreductase, EC 1.1.1.100
   4-methyl-3-oxo-pentanoyl-ACP + H+ + NADPH ⇌ 4-methyl-3-hydroxy-pentanoyl-ACP + NADP+  (cytosol)
   Genes: A1SU_RS16820 or A1SU_RS00380

45. 3-methylbutanoyl-ACPmalonyl-[acyl-carrier-protein] C-acyltransferase (decarboxylating), EC 2.3.1.41
   3-methylbutanoyl-ACP,isovaleryl-ACP + H+ + Malonyl-[acyl-carrier protein] → 5-methyl-3-oxo-hexanoyl-ACP + acyl carrier protein + CO2  (cytosol)
   Genes: A1SU_RS16830 and A1SU_RS16810

46. 5-methyl-3-oxo-hexanoyl-ACPNADP+ oxidoreductase, EC 1.1.1.100
   5-methyl-3-oxo-hexanoyl-ACP + H+ + NADPH ⇌ 5-methyl-3-hydroxy-hexanoyl-ACP + NADP+  (cytosol)
   Genes: A1SU_RS16820 or A1SU_RS00380

47. 5-methyl-3-hydroxy-hexanoyl-ACP hydro-lyase, EC 4.2.1.59
   5-methyl-3-hydroxy-hexanoyl-ACP → 5-methyl-trans-hex-2-enoyl-ACP + H2O  (cytosol)

48. 5-methyl-trans-hex-2-enoyl-ACPNAD+ oxidoreductase (A-specific), EC 1.3.1.9
   5-methyl-trans-hex-2-enoyl-ACP + H+ + NADH → 5-methyl-hexanoyl-ACP + NAD+  (cytosol)
   Genes: A1SU_RS15650

49. 5-methyl-hexanoyl-ACPmalonyl-[acyl-carrier-protein] C-acyltransferase (decarboxylating), EC 2.3.1.41
   5-methyl-hexanoyl-ACP + H+ + Malonyl-[acyl-carrier protein] → 7-methyl-3-oxo-octanoyl-ACP + acyl carrier protein + CO2  (cytosol)
   Genes: A1SU_RS16810 and A1SU_RS16830

50. 7-methyl-3-oxo-octanoyl-ACPNADP+ oxidoreductase, EC 1.1.1.100
   7-methyl-3-oxo-octanoyl-ACP + H+ + NADPH ⇌ 7-methyl-3-hydroxy-octanoyl-ACP + NADP+  (cytosol)
   Genes: A1SU_RS00380 or A1SU_RS16820

51. 7-methyl-3-hydroxy-octanoyl-ACP hydro-lyase, EC 4.2.1.59
   7-methyl-3-hydroxy-octanoyl-ACP → 7-methyl-trans-oct-2-enoyl-ACP + H2O  (cytosol)

52. 7-methyl-trans-oct-2-enoyl-ACPNAD+ oxidoreductase (A-specific), EC 1.3.1.9
   7-methyl-trans-oct-2-enoyl-ACP + H+ + NADH → 7-methyl-octanoyl-ACP + NAD+  (cytosol)
   Genes: A1SU_RS15650

53. 7-methyl-octanoyl-ACPmalonyl-[acyl-carrier-protein] C-acyltransferase (decarboxylating), EC 2.3.1.41
   7-methyl-octanoyl-ACP + H+ + Malonyl-[acyl-carrier protein] → 9-methyl-3-oxo-decanoyl-ACP + acyl carrier protein + CO2  (cytosol)
   Genes: A1SU_RS16830 and A1SU_RS16810

54. 9-methyl-3-oxo-decanoyl-ACPNADP+ oxidoreductase, EC 1.1.1.100
   9-methyl-3-oxo-decanoyl-ACP + H+ + NADPH ⇌ 9-methyl-3-hydroxy-decanoyl-ACP + NADP+  (cytosol)
   Genes: A1SU_RS00380 or A1SU_RS16820

55. 9-methyl-3-hydroxy-decanoyl-ACP hydro-lyase, EC 4.2.1.59
   9-methyl-3-hydroxy-decanoyl-ACP → 9-methyl-trans-dec-2-enoyl-ACP + H2O  (cytosol)

56. 9-methyl-trans-dec-2-enoyl-ACPNAD+ oxidoreductase (A-specific), EC 1.3.1.9
   9-methyl-trans-dec-2-enoyl-ACP + H+ + NADH → 9-methyl-decanoyl-ACP + NAD+  (cytosol)
   Genes: A1SU_RS15650

57. 9-methyl-decanoyl-ACPmalonyl-[acyl-carrier-protein] C-acyltransferase (decarboxylating), EC 2.3.1.41
   9-methyl-decanoyl-ACP + H+ + Malonyl-[acyl-carrier protein] → 11-methyl-3-oxo-dodecanoyl-ACP + acyl carrier protein + CO2  (cytosol)
   Genes: A1SU_RS16810 and A1SU_RS16830

58. 11-methyl-3-oxo-dodecanoyl-ACPNADP+ oxidoreductase, EC 1.1.1.100
   11-methyl-3-oxo-dodecanoyl-ACP + H+ + NADPH ⇌ 11-methyl-3-hydroxy-dodecanoyl-ACP + NADP+  (cytosol)
   Genes: A1SU_RS16820 or A1SU_RS00380

59. 11-methyl-3-hydroxy-dodecanoyl-ACP hydro-lyase, EC 4.2.1.59
   11-methyl-3-hydroxy-dodecanoyl-ACP → 11-methyl-trans-dodec-2-enoyl-ACP + H2O  (cytosol)

60. 11-methyl-trans-dodec-2-enoyl-ACPNAD+ oxidoreductase (A-specific), EC 1.3.1.9
   11-methyl-trans-dodec-2-enoyl-ACP + H+ + NADH → 11-methyl-dodecanoyl-ACP + NAD+  (cytosol)
   Genes: A1SU_RS15650

61. 4-methyl-3-oxo-hexanoyl-ACPmalonyl-[acyl-carrier-protein] C-acyltransferase (decarboxylating), EC 2.3.1.41
   2-methylbutanoyl-ACP,2-methylbutyryl-ACP + H+ + Malonyl-[acyl-carrier protein] → 4-methyl-3-oxo-hexanoyl-ACP + acyl carrier protein + CO2  (cytosol)
   Genes: A1SU_RS16810 and A1SU_RS16830

62. 4-methyl-3-oxo-hexanoyl-ACPNADP+ oxidoreductase, EC 1.1.1.100
   4-methyl-3-oxo-hexanoyl-ACP + H+ + NADPH ⇌ 4-methyl-3-hydroxy-hexanoyl-ACP + NADP+  (cytosol)
   Genes: A1SU_RS16820 or A1SU_RS00380

63. 4-methyl-3-hydroxy-hexanoyl-ACP hydro-lyase, EC 4.2.1.59
   4-methyl-3-hydroxy-hexanoyl-ACP → 4-methyl-trans-hex-2-enoyl-ACP + H2O  (cytosol)

64. 4-methyl-trans-hex-2-enoyl-ACPNAD+ oxidoreductase (A-specific), EC 1.3.1.9
   4-methyl-trans-hex-2-enoyl-ACP + H+ + NADH → 4-methyl-hexanoyl-ACP + NAD+  (cytosol)
   Genes: A1SU_RS15650

65. 4-methyl-hexanoyl-ACPmalonyl-[acyl-carrier-protein] C-acyltransferase (decarboxylating), EC 2.3.1.41
   4-methyl-hexanoyl-ACP + H+ + Malonyl-[acyl-carrier protein] → 6-methyl-3-oxo-octanoyl-ACP + acyl carrier protein + CO2  (cytosol)
   Genes: A1SU_RS16810 and A1SU_RS16830

66. 6-methyl-3-oxo-octanoyl-ACPNADP+ oxidoreductase, EC 1.1.1.100
   6-methyl-3-oxo-octanoyl-ACP + H+ + NADPH ⇌ 6-methyl-3-hydroxy-octanoyl-ACP + NADP+  (cytosol)
   Genes: A1SU_RS16820 or A1SU_RS00380

67. 6-methyl-3-hydroxy-octanoyl-ACP hydro-lyase, EC 4.2.1.59
   6-methyl-3-hydroxy-octanoyl-ACP → 6-methyl-trans-oct-2-enoyl-ACP + H2O  (cytosol)

68. 6-methyl-trans-oct-2-enoyl-ACPNAD+ oxidoreductase (A-specific), EC 1.3.1.9
   6-methyl-trans-oct-2-enoyl-ACP + H+ + NADH → 6-methyl-octanoyl-ACP + NAD+  (cytosol)
   Genes: A1SU_RS15650

69. 6-methyl-octanoyl-ACPmalonyl-[acyl-carrier-protein] C-acyltransferase (decarboxylating), EC 2.3.1.41
   6-methyl-octanoyl-ACP + H+ + Malonyl-[acyl-carrier protein] → 8-methyl-3-oxo-decanoyl-ACP + acyl carrier protein + CO2  (cytosol)
   Genes: A1SU_RS16830 and A1SU_RS16810

70. 8-methyl-3-oxo-decanoyl-ACPNADP+ oxidoreductase, EC 1.1.1.100
   8-methyl-3-oxo-decanoyl-ACP + H+ + NADPH ⇌ 8-methyl-3-hydroxy-decanoyl-ACP + NADP+  (cytosol)
   Genes: A1SU_RS00380 or A1SU_RS16820

71. 8-methyl-3-hydroxy-decanoyl-ACP hydro-lyase, EC 4.2.1.59
   8-methyl-3-hydroxy-decanoyl-ACP → 8-methyl-trans-dec-2-enoyl-ACP + H2O  (cytosol)

72. 8-methyl-trans-dec-2-enoyl-ACPNAD+ oxidoreductase (A-specific), EC 1.3.1.9
   8-methyl-trans-dec-2-enoyl-ACP + H+ + NADH → 8-methyl-decanoyl-ACP + NAD+  (cytosol)
   Genes: A1SU_RS15650

73. 8-methyl-decanoyl-ACPmalonyl-[acyl-carrier-protein] C-acyltransferase (decarboxylating), EC 2.3.1.41
   8-methyl-decanoyl-ACP + H+ + Malonyl-[acyl-carrier protein] → 10-methyl-3-oxo-dodecanoyl-ACP + acyl carrier protein + CO2  (cytosol)
   Genes: A1SU_RS16810 and A1SU_RS16830

74. 10-methyl-3-oxo-dodecanoyl-ACPNADP+ oxidoreductase, EC 1.1.1.100
   10-methyl-3-oxo-dodecanoyl-ACP + H+ + NADPH ⇌ 10-methyl-3-hydroxy-dodecanoyl-ACP + NADP+  (cytosol)
   Genes: A1SU_RS16820 or A1SU_RS00380

75. 10-methyl-3-hydroxy-dodecanoyl-ACP hydro-lyase, EC 4.2.1.59
   10-methyl-3-hydroxy-dodecanoyl-ACP → 10-methyl-trans-dodec-2-enoyl-ACP + H2O  (cytosol)

76. 10-methyl-trans-dodec-2-enoyl-ACPNAD+ oxidoreductase (A-specific), EC 1.3.1.9
   10-methyl-trans-dodec-2-enoyl-ACP + H+ + NADH → 10-methyl-dodecanoyl-ACP + NAD+  (cytosol)
   Genes: A1SU_RS15650

77. 4-methyl-pentanoyl-ACPmalonyl-[acyl-carrier-protein] C-acyltransferase (decarboxylating), EC 2.3.1.41
   4-methyl-pentanoyl-ACP + H+ + Malonyl-[acyl-carrier protein] → 6-methyl-3-oxo-heptanoyl-ACP + acyl carrier protein + CO2  (cytosol)
   Genes: A1SU_RS16830 and A1SU_RS16810

78. 6-methyl-3-oxo-heptanoyl-ACPNADP+ oxidoreductase, EC 1.1.1.100
   6-methyl-3-oxo-heptanoyl-ACP + H+ + NADPH ⇌ 6-methyl-3-hydroxy-heptanoyl-ACP + NADP+  (cytosol)
   Genes: A1SU_RS00380 or A1SU_RS16820

79. 3-oxoacyl-[acyl-carrier-protein] synthase (n-C6:0), EC 2.3.1.41
   Butyryl-ACP (n-C4:0ACP) + H+ + Malonyl-[acyl-carrier protein] → 3-Oxohexanoyl-[acyl-carrier protein] + acyl carrier protein + CO2  (cytosol)
   Genes: (A1SU_RS16830 and A1SU_RS16810) or A1SU_RS10390

80. 3-oxoacyl-[acyl-carrier-protein] reductase (n-C6:0), EC 1.1.1.100
   3-Oxohexanoyl-[acyl-carrier protein] + H+ + NADPH ⇌ (R)-3-Hydroxyhexanoyl-[acyl-carrier protein] + NADP+  (cytosol)
   Genes: A1SU_RS00380 or A1SU_RS16820

81. 3-hydroxyacyl-[acyl-carrier-protein] dehydratase (n-C6:0), EC 4.2.1.59
   (R)-3-Hydroxyhexanoyl-[acyl-carrier protein] → H2O + trans-Hex-2-enoyl-[acyl-carrier protein]  (cytosol)

82. enoyl-[acyl-carrier-protein] reductase (NADH) (n-C6:0), EC 1.3.1.9
   H+ + NADH + trans-Hex-2-enoyl-[acyl-carrier protein] → Hexanoyl-ACP (n-C6:0ACP) + NAD+  (cytosol)
   Genes: A1SU_RS15650

83. 3-oxoacyl-[acyl-carrier-protein] synthase (n-C8:0), EC 2.3.1.41
   H+ + Hexanoyl-ACP (n-C6:0ACP) + Malonyl-[acyl-carrier protein] → 3-Oxooctanoyl-[acyl-carrier protein] + acyl carrier protein + CO2  (cytosol)
   Genes: (A1SU_RS16810 and A1SU_RS16830) or A1SU_RS10390

84. 3-oxoacyl-[acyl-carrier-protein] reductase (n-C8:0), EC 1.1.1.100
   3-Oxooctanoyl-[acyl-carrier protein] + H+ + NADPH ⇌ (R)-3-Hydroxyoctanoyl-[acyl-carrier protein] + NADP+  (cytosol)
   Genes: A1SU_RS00380 or A1SU_RS16820

85. 3-hydroxyacyl-[acyl-carrier-protein] dehydratase (n-C8:0), EC 4.2.1.59
   (R)-3-Hydroxyoctanoyl-[acyl-carrier protein] → H2O + trans-Oct-2-enoyl-[acyl-carrier protein]  (cytosol)

86. enoyl-[acyl-carrier-protein] reductase (NADH) (n-C8:0), EC 1.3.1.9
   H+ + NADH + trans-Oct-2-enoyl-[acyl-carrier protein] → NAD+ + Octanoyl-ACP (n-C8:0ACP)  (cytosol)
   Genes: A1SU_RS15650

87. 6-methyl-heptanoyl-ACPmalonyl-[acyl-carrier-protein] C-acyltransferase (decarboxylating), EC 2.3.1.41
   6-methyl-heptanoyl-ACP + H+ + Malonyl-[acyl-carrier protein] → 8-methyl-3-oxo-nonanoyl-ACP + acyl carrier protein + CO2  (cytosol)
   Genes: A1SU_RS16810 and A1SU_RS16830

88. 8-methyl-3-oxo-nonanoyl-ACPNADP+ oxidoreductase, EC 1.1.1.100
   8-methyl-3-oxo-nonanoyl-ACP + H+ + NADPH ⇌ 8-methyl-3-hydroxy-nonanoyl-ACP + NADP+  (cytosol)
   Genes: A1SU_RS00380 or A1SU_RS16820

89. 8-methyl-nonanoyl-ACPmalonyl-[acyl-carrier-protein] C-acyltransferase (decarboxylating), EC 2.3.1.41
   8-methyl-nonanoyl-ACP + H+ + Malonyl-[acyl-carrier protein] → 10-methyl-3-oxo-undecanoyl-ACP + acyl carrier protein + CO2  (cytosol)
   Genes: A1SU_RS16810 and A1SU_RS16830

90. 10-methyl-3-oxo-undecanoyl-ACPNADP+ oxidoreductase, EC 1.1.1.100
   10-methyl-3-oxo-undecanoyl-ACP + H+ + NADPH ⇌ 10-methyl-3-hydroxy-undecanoyl-ACP + NADP+  (cytosol)
   Genes: A1SU_RS00380 or A1SU_RS16820

91. beta-ketoacyl-ACP synthase, EC 2.3.1.41
   Acetyl-ACP + H+ + Malonyl-[acyl-carrier protein] → acyl carrier protein + Acetoacetyl-ACP + CO2  (cytosol)
   Genes: (A1SU_RS16810 and A1SU_RS16830) or A1SU_RS10390

92. 3-oxoacyl-[acyl-carrier-protein] reductase (n-C4:0), EC 1.1.1.100
   Acetoacetyl-ACP + H+ + NADPH ⇌ (3R)-3-Hydroxyacyl-[acyl-carrier protein] + NADP+  (cytosol)
   Genes: A1SU_RS00380 or A1SU_RS16820

93. 3-hydroxyacyl-[acyl-carrier-protein] dehydratase (n-C4:0), EC 4.2.1.59
   (3R)-3-Hydroxyacyl-[acyl-carrier protein] → But-2-enoyl-[acyl-carrier protein] + H2O  (cytosol)

94. enoyl-[acyl-carrier-protein] reductase (NADH) (n-C4:0), EC 1.3.1.9
   But-2-enoyl-[acyl-carrier protein] + H+ + NADH → Butyryl-ACP (n-C4:0ACP) + NAD+  (cytosol)
   Genes: A1SU_RS15650

95. 12-methyl-trans-tridec-2-enoyl-ACPNAD+ oxidoreductase (A-specific), EC 1.3.1.9
   12-methyl-trans-tridec-2-enoyl-ACP + H+ + NADH → 12-methyl-tridecanoyl-ACP + NAD+  (cytosol)
   Genes: A1SU_RS15650

96. 14-methyl-trans-pentadec-2-enoyl-ACPNAD+ oxidoreductase (A-specific), EC 1.3.1.9
   14-methyl-trans-pentadec-2-enoyl-ACP + H+ + NADH → 14-methyl-pentadecanoyl-ACP + NAD+  (cytosol)
   Genes: A1SU_RS15650

97. 4-methyl-trans-pent-2-enoyl-ACPNAD+ oxidoreductase (A-specific), EC 1.3.1.9
   4-methyl-trans-pent-2-enoyl-ACP + H+ + NADH → 4-methyl-pentanoyl-ACP + NAD+  (cytosol)
   Genes: A1SU_RS15650

98. 6-methyl-trans-hept-2-enoyl-ACPNAD+ oxidoreductase (A-specific), EC 1.3.1.9
   6-methyl-trans-hept-2-enoyl-ACP + H+ + NADH → 6-methyl-heptanoyl-ACP + NAD+  (cytosol)
   Genes: A1SU_RS15650

99. 8-methyl-trans-non-2-enoyl-ACPNAD+ oxidoreductase (A-specific), EC 1.3.1.9
   8-methyl-trans-non-2-enoyl-ACP + H+ + NADH → 8-methyl-nonanoyl-ACP + NAD+  (cytosol)
   Genes: A1SU_RS15650

100. 3-hydroxyacyl-CoA dehydratase (3-hydroxyisobutyryl-CoA), EC 4.2.1.17
   2-Methylprop-2-enoyl-CoA + H2O → (S)-3-Hydroxyisobutyryl-CoA  (cytosol)
   Genes: A1SU_RS02545 or A1SU_RS10305

101. 3-hydroxyacyl-CoA ((R)-3-hydroxybutanoyl-CoA), EC 4.2.1.55
   (R)-3-hydroxybutanoyl-CoA(4-) ⇌ crotonoyl-CoA(4-) + H2O  (cytosol)
   Genes: A1SU_RS00390

102. 3-hydroxyacyl-CoA dehydratase (3-hydroxybutanoyl-CoA), EC 4.2.1.17
   (S)-3-hydroxybutanoyl-CoA(4-) ⇌ crotonoyl-CoA(4-) + H2O  (cytosol)
   Genes: A1SU_RS10305 or A1SU_RS02545

103. 2-Methylprop-2-enoyl-CoA (2-Methylbut-2-enoyl-CoA), EC 4.2.1.17
   2-methylcrotonoyl-CoA(4-) + H2O ⇌ (2S,3S)-3-hydroxy-2-methylbutanoyl-CoA(4-)  (cytosol)
   Genes: A1SU_RS02545 or A1SU_RS10305

104. 3-hydroxyacyl-CoA dehydrogenase (2-Methylacetoacetyl-CoA), EC 1.1.1.35
   (2S,3S)-3-hydroxy-2-methylbutanoyl-CoA(4-) + NAD+ ⇌ 2-methylacetoacetyl-CoA(4-) + H+ + NADH  (cytosol)
   Genes: ((A1SU_RS10305 or A1SU_RS02545) and unknown gene) or (A1SU_RS10305 or A1SU_RS02545)

105. Fatty-Acid- Coenzyme A Ligase (Tetradecanoate), EC 6.2.1.3
   ATP + CoA + tetradecanoate (n-C14:0) → AMP + Diphosphate + Tetradecanoyl-CoA (n-C14:0CoA)  (cytosol)
   Genes: WP_001295492.1 or A1SU_RS13155

106. C160 Fatty Acid Activation, EC 6.2.1.3
   ATP + CoA + Hexadecanoate (n-C16:0) → AMP + Palmitoyl-CoA (n-C16:0CoA) + Diphosphate  (cytosol)
   Genes: WP_001295492.1 or A1SU_RS13155

107. Fatty-Acid- Coenzyme A Ligase (Hexadecenoate)
   ATP + CoA + Hexadecenoate (n-C16:1) ⇌ AMP + Hexadecenoyl-CoA (n-C16:1CoA) + Diphosphate  (cytosol)
   Genes: A1SU_RS13155 or WP_001295492.1

108. C180 Fatty Acid Activation, EC 6.2.1.3
   ATP + CoA + octadecanoate (n-C18:0) → AMP + Diphosphate + Stearoyl-CoA (n-C18:0CoA)  (cytosol)
   Genes: A1SU_RS13155 or WP_001295492.1

109. C181 Fatty Acid Activation, EC 6.2.1.3
   ATP + CoA + octadecenoate (n-C18:1) → AMP + Octadecenoyl-CoA (n-C18:1CoA) + Diphosphate  (cytosol)
   Genes: WP_001295492.1 or A1SU_RS13155

110. fatty-acid--CoA ligase (ANTEISO15), EC 6.2.1.3
   ATP + CoA + Fatty acid (Anteiso-C15:0) ⇌ fa4coa,Anteiso-C15:0 CoA Anteisopentadecanoyl-CoA + AMP + Diphosphate  (cytosol)
   Genes: WP_001295492.1 or A1SU_RS13155

111. fatty-acid--CoA ligase (ANTEISO17), EC 6.2.1.3
   ATP + CoA + Fatty acid (Anteiso-C17:0) ⇌ fa12coa,Anteiso-C17:0 CoA Anteisoheptadecanoyl-CoA + AMP + Diphosphate  (cytosol)
   Genes: WP_001295492.1 or A1SU_RS13155

112. fatty-acid--CoA ligase (ISO14), EC 6.2.1.3
   ATP + CoA + Fatty acid (Iso-C14:0) ⇌ AMP + fa1coa,Iso-C14:0 CoA Isotetradecanoyl-CoA + Diphosphate  (cytosol)
   Genes: WP_001295492.1 or A1SU_RS13155

113. fatty-acid--CoA ligase (ISO15), EC 6.2.1.3
   ATP + CoA + Fatty acid (Iso-C15:0) ⇌ AMP + fa3coa,Iso-C15:0 CoA Isopentadecanoyl-CoA + Diphosphate  (cytosol)
   Genes: A1SU_RS13155 or WP_001295492.1

114. fatty-acid--CoA ligase (ISO16), EC 6.2.1.3
   ATP + CoA + Fatty acid (iso-C16:0) ⇌ AMP + fa6coa,Iso-C16:0 CoA Isohexadecanoyl-CoA + Diphosphate  (cytosol)
   Genes: WP_001295492.1 or A1SU_RS13155

115. fatty-acid--CoA ligase (ISO17), EC 6.2.1.3
   ATP + CoA + Fatty acid (Iso-C17:0) ⇌ AMP + fa11coa, Iso-C17:0 CoA Isoheptadecanoyl-CoA + Diphosphate  (cytosol)
   Genes: A1SU_RS13155 or WP_001295492.1

116. 3-hydroxyacyl-CoA dehydrogenase (acetoacetyl-CoA), EC 1.1.1.35
   Acetoacetyl-CoA + H+ + NADH ⇌ (S)-3-hydroxybutanoyl-CoA(4-) + NAD+  (cytosol)
   Genes: (unknown gene and (A1SU_RS02545 or A1SU_RS10305)) or (A1SU_RS10305 or A1SU_RS02545)

117. 3-hydroxyacyl-CoA dehydrogenase (3-oxohexanoyl-CoA), EC 1.1.1.35
   3-Oxohexanoyl-CoA + H+ + NADH ⇌ (S)-3-Hydroxyhexanoyl-CoA + NAD+  (cytosol)
   Genes: ((A1SU_RS10305 or A1SU_RS02545) and unknown gene) or (A1SU_RS02545 or A1SU_RS10305)

118. 3-hydroxyacyl-CoA dehydrogenase (3-oxooctanoyl-CoA), EC 1.1.1.35
   3-Oxooctanoyl-CoA + H+ + NADH ⇌ (S)-3-Hydroxyoctanoyl-CoA + NAD+  (cytosol)
   Genes: ((A1SU_RS10305 or A1SU_RS02545) and unknown gene) or (A1SU_RS02545 or A1SU_RS10305)

119. 3-hydroxyacyl-CoA dehydratase (3-hydroxyoctanoyl-CoA), EC 4.2.1.17
   (S)-3-Hydroxyoctanoyl-CoA ⇌ H2O + trans-Oct-2-enoyl-CoA  (cytosol)
   Genes: A1SU_RS02545 or A1SU_RS10305

120. 3-hydroxyacyl-CoA dehydrogenase (3-oxodecanoyl-CoA), EC 1.1.1.35
   3-Oxodecanoyl-CoA + H+ + NADH ⇌ (S)-3-Hydroxydecanoyl-CoA + NAD+  (cytosol)
   Genes: (unknown gene and (A1SU_RS10305 or A1SU_RS02545)) or (A1SU_RS10305 or A1SU_RS02545)

121. 3-hydroxyacyl-CoA dehydratase (3-hydroxydecanoyl-CoA), EC 4.2.1.17
   (S)-3-Hydroxydecanoyl-CoA ⇌ trans-Dec-2-enoyl-CoA + H2O  (cytosol)
   Genes: A1SU_RS02545 or A1SU_RS10305

122. 3-hydroxyacyl-CoA dehydrogenase (3-oxododecanoyl-CoA), EC 1.1.1.35
   3-Oxododecanoyl-CoA + H+ + NADH ⇌ (S)-3-Hydroxydodecanoyl-CoA + NAD+  (cytosol)
   Genes: ((A1SU_RS02545 or A1SU_RS10305) and unknown gene) or (A1SU_RS02545 or A1SU_RS10305)

123. 3-hydroxyacyl-CoA dehydratase (3-hydroxydodecanoyl-CoA), EC 4.2.1.17
   (S)-3-Hydroxydodecanoyl-CoA ⇌ trans-Dodec-2-enoyl-CoA + H2O  (cytosol)
   Genes: A1SU_RS02545 or A1SU_RS10305

124. 3-hydroxyacyl-CoA dehydrogenase (3-oxotetradecanoyl-CoA), EC 1.1.1.35
   3-Oxotetradecanoyl-CoA + H+ + NADH ⇌ (S)-3-Hydroxytetradecanoyl-CoA + NAD+  (cytosol)
   Genes: (unknown gene and (A1SU_RS02545 or A1SU_RS10305)) or (A1SU_RS10305 or A1SU_RS02545)

125. 3-hydroxyacyl-CoA dehydratase (3-hydroxytetradecanoyl-CoA), EC 4.2.1.17
   (S)-3-Hydroxytetradecanoyl-CoA ⇌ H2O + trans-Tetradec-2-enoyl-CoA  (cytosol)
   Genes: A1SU_RS02545 or A1SU_RS10305

126. 3-hydroxyacyl-CoA dehydrogenase (3-oxohexadecanoyl-CoA), EC 1.1.1.35
   3-oxopalmitoyl-CoA(4-) + H+ + NADH ⇌ (S)-3-Hydroxyhexadecanoyl-CoA + NAD+  (cytosol)
   Genes: ((A1SU_RS02545 or A1SU_RS10305) and unknown gene) or (A1SU_RS02545 or A1SU_RS10305)

127. 3-hydroxyacyl-CoA dehydratase (3-hydroxyhexadecanoyl-CoA), EC 4.2.1.17
   (S)-3-Hydroxyhexadecanoyl-CoA ⇌ H2O + trans-Hexadec-2-enoyl-CoA  (cytosol)
   Genes: A1SU_RS02545 or A1SU_RS10305

128. 3-hydroxyadipyl-CoA dehydrogenase (NADH), EC 1.1.1.35
   (3S)-3-Hydroxyadipyl-CoA + NAD+ → H+ + NADH + 3-Oxoadipyl-CoA  (cytosol)
   Genes: ((A1SU_RS02545 or A1SU_RS10305) and unknown gene) or (A1SU_RS02545 or A1SU_RS10305)

129. Palmitoyl Coenzyme A Hydrolase
   docosanoylcoa + H2O ⇌ CoA + Behenic acid + H+  (cytosol)
   Genes: A1SU_RS11465 or A1SU_RS20415

130. Palmitoyl Coenzyme A Hydrolase, EC 3.1.2.2
   H2O + tetracosanoyl-CoA (n-C24:0CoA) ⇌ CoA + H+ + lignocerate  (cytosol)
   Genes: A1SU_RS20415 or A1SU_RS11465

131. RE3237
   H2O + nervonyl coenzyme A ⇌ CoA + H+ + nervonate  (cytosol)
   Genes: A1SU_RS11465 or A1SU_RS20415

132. RE3238
   11-cis-eicosenoyl-CoA + H2O ⇌ Eicosenoic acid + CoA + H+  (cytosol)
   Genes: A1SU_RS20415 or A1SU_RS11465

133. RE3239
   cis-13-docosenoyl-CoA + H2O ⇌ CoA + docosenoic acid (C22:1) + H+  (cytosol)
   Genes: A1SU_RS20415 or A1SU_RS11465

Genes: A1SU_RS00380, A1SU_RS16820, A1SU_RS16810, A1SU_RS16830, A1SU_RS10390, A1SU_RS15650, A1SU_RS10305, A1SU_RS02545, A1SU_RS00390, WP_001295492.1, A1SU_RS13155, A1SU_RS11465, A1SU_RS20415